Cardiolipin Biosynthesis CL(8:0/8:0/15:0/a-15:0) (SMP0345701)

Organism: Mus musculus
Category: Metabolite Pathway / Metabolic

Summary
Cardiolipin (CL) is an important component of the inner mitochondrial membrane where it constitutes about 20% of the total lipid composition. It is essential for the optimal function of numerous enzymes that are involved in mitochondrial energy metabolism (Wikipedia). Cardiolipin biosynthesis occurs mainly in the mitochondria, but there also exists an alternative synthesis route for CDP-diacylglycerol that takes place in the endoplasmic reticulum. This second route may supplement this pathway. All membrane-localized enzymes are coloured dark green in the image. First, dihydroxyacetone phosphate (or glycerone phosphate) from glycolysis is used by the cytosolic enzyme glycerol-3-phosphate dehydrogenase [NAD(+)] to synthesize sn-glycerol 3-phosphate. Second, the mitochondrial outer membrane enzyme glycerol-3-phosphate acyltransferase esterifies an acyl-group to the sn-1 position of sn-glycerol 3-phosphate to form 1-acyl-sn-glycerol 3-phosphate (lysophosphatidic acid or LPA). Third, the enzyme 1-acyl-sn-glycerol-3-phosphate acyltransferase converts LPA into phosphatidic acid (PA or 1,2-diacyl-sn-glycerol 3-phosphate) by esterifying an acyl-group to the sn-2 position of the glycerol backbone. PA is then transferred to the inner mitochondrial membrane to continue cardiolipin synthesis. Fourth, magnesium-dependent phosphatidate cytidylyltransferase catalyzes the conversion of PA into CDP-diacylglycerol. Fifth, CDP-diacylglycerol--glycerol-3-phosphate 3-phosphatidyltransferase synthesizes phosphatidylglycerophosphate (PGP). Sixth, phosphatidylglycerophosphatase and protein-tyrosine phosphatase dephosphorylates PGP to form phosphatidylglycerol (PG). Last, cardiolipin synthase catalyzes the synthesis of cardiolipin by transferring a phosphatidyl group from a second CDP-diacylglycerol to PG. It requires a divalent metal cation cofactor.

Proteins
Glycerol-3-phosphate dehydrogenase [NAD(+)], cytoplasmic (Gpd1, P13707); Glycerol-3-phosphate dehydrogenase [NAD(+)], cytoplasmic (Gpd1, Q5DTS5); 1-Acyl-sn-glycerol-3-phosphate acyltransferase epsilon (Agpat5, Q9D1E8); 1-acyl-sn-glycerol-3-phosphate acyltransferase epsilon (Agpat5, Q8CGN6); Phosphatidate cytidylyltransferase 2 (Cds2, Q99L43); Phosphatidate cytidylyltransferase 2 (Cds2, Q6NSU1); CDP-diacylglycerol--glycerol-3-phosphate 3-phosphatidyltransferase, mitochondrial (Pgs1, Q8BHF7); CDP-diacylglycerol--glycerol-3-phosphate 3-phosphatidyltransferase, mitochondrial (Pgs1, Q8R4R7); Phosphatidylglycerophosphatase and protein-tyrosine phosphatase 1 (Ptpmt1, Q66GT5); Phosphatidylglycerophosphatase and protein-tyrosine phosphatase 1 (Ptpmt1, Q9D622); Glycerol-3-phosphate acyltransferase; Cardiolipin synthase

Genes in the diagram
Gpam, Crls1

Metabolites
Coenzyme A; Cytidine monophosphate; Cytidine triphosphate; Dihydroxyacetone phosphate; Glycerol 3-phosphate; Hydrogen Ion; LysoPA(8:0/0:0); NAD; NADH; Octanoyl-CoA; PA(8:0/8:0); PG(16:0/16:0); Phosphate; Pyrophosphate; Water

Reactions among these elements
1. Dihydroxyacetone phosphate + NADH => Glycerol 3-phosphate + NAD; enzyme: Glycerol-3-phosphate dehydrogenase [NAD(+)], cytoplasmic (Gpd1)
2. Octanoyl-CoA + Glycerol 3-phosphate => Coenzyme A + LysoPA(8:0/0:0); enzyme: Glycerol-3-phosphate acyltransferase (Gpam)
3. LysoPA(8:0/0:0) + Octanoyl-CoA => Coenzyme A + PA(8:0/8:0); enzyme: 1-Acyl-sn-glycerol-3-phosphate acyltransferase epsilon

References
PMID 3027100, PMID 3755721, PMID 3015943, PMID 1721057, PMID 16682971, PMID 16141072